Metabolic pathways - Caldimonas aquatica (part 5 of 7)
KEGG pathway saqa01100
Organism: Caldimonas aquatica (Prokaryotes > Bacteria > Betaproteobacteria > Caldimonas)
Genes are placed on KEGG's reference pathway by orthology. The organism may not use every step.

C10-C20 isoprenoid biosynthesis, bacteria (module M00364, partly present):
3) trans,trans-Farnesyl diphosphate + Isopentenyl diphosphate <=> Geranylgeranyl diphosphate. Reaction R02061. No gene is listed for this step.

Methionine degradation (module M00035, partly present):
1) L-Methionine <=> S-Adenosyl-L-methionine. Orthophosphate + Diphosphate + S-Adenosyl-L-methionine <=> ATP + L-Methionine + H2O (R00177, EC 2.5.1.6). Catalysed by S-adenosylmethionine synthetase: metK (OMP39_11650).
2) S-Adenosyl-L-methionine <=> S-Adenosyl-L-homocysteine. Reaction R04858. No gene is listed for this step.
3) S-Adenosyl-L-homocysteine <=> L-Homocysteine. S-Adenosyl-L-homocysteine + H2O <=> Adenosine + L-Homocysteine (R00192, EC 3.13.2.1). Catalysed by adenosylhomocysteinase: ahcY (OMP39_11665).
4) L-Serine + L-Homocysteine <=> L-Cystathionine. Reaction R01290. No gene is listed for this step.

Polyamine biosynthesis, arginine => agmatine => putrescine => spermidine (module M00133, partly present):
1) L-Arginine <=> Agmatine. L-Arginine <=> Agmatine + CO2 (R00566, EC 4.1.1.19). Catalysed by arginine decarboxylase: OMP39_07000.
2) Agmatine <=> Putrescine. Reaction R01157. No gene is listed for this step.
3) New starting compound: S-Adenosyl-L-methionine <=> S-Adenosylmethioninamine. Reaction R00178. No gene is listed for this step.
4) S-Adenosylmethioninamine + Putrescine <=> Spermidine. S-Adenosylmethioninamine + Putrescine <=> 5'-Methylthioadenosine + Spermidine (R01920, EC 2.5.1.16). Catalysed by spermidine synthase: speE (OMP39_05675), OMP39_11070.

Acylglycerol degradation (module M00098, partly present):
1) Triacylglycerol <=> 1,2-Diacyl-sn-glycerol. Triacylglycerol + H2O <=> 1,2-Diacyl-sn-glycerol + Fatty acid (R02250, EC 3.1.1.3). Catalysed by triacylglycerol lipase: OMP39_00560.
2) 1,2-Diacyl-sn-glycerol <=> 1-Acylglycerol. 1,2-Diacyl-sn-glycerol + H2O <=> 1-Acylglycerol + Fatty acid (R02687, EC 3.1.1.3). Catalysed by triacylglycerol lipase: OMP39_00560.
3) 1-Acylglycerol <=> Glycerol. Reaction R01351. No gene is listed for this step.

GDP-DDmanHep biosynthesis, sedoheptulose-7P => GDP-DDmanHep (module M01028, partly present):
1) Sedoheptulose 7-phosphate <=> D-glycero-alpha-D-manno-Heptose 7-phosphate (R09769, EC 5.3.1.28). Catalysed by D-sedoheptulose 7-phosphate isomerase: OMP39_14690.
2) D-glycero-alpha-D-manno-Heptose 7-phosphate <=> D-glycero-alpha-D-manno-Heptose 1,7-bisphosphate. Reaction R09770. No gene is listed for this step.
3) D-glycero-alpha-D-manno-Heptose 1,7-bisphosphate <=> D-glycero-alpha-D-manno-Heptose 1-phosphate. D-glycero-alpha-D-manno-Heptose 1,7-bisphosphate + H2O <=> D-glycero-alpha-D-manno-Heptose 1-phosphate + Orthophosphate (R09771, EC 3.1.3.83). Catalysed by D-glycero-D-manno-heptose 1,7-bisphosphate phosphatase: OMP39_04325, gmhB.
4) D-glycero-alpha-D-manno-Heptose 1-phosphate <=> GDP-D-glycero-alpha-D-manno-heptose. Reaction R09772. No gene is listed for this step.

UDP-Xyl/L-Ara biosynthesis, UDP-Glc => UDP-Xyl => UDP-L-Ala (module M00997, partly present):
1) UDP-glucose <=> UDP-glucuronate. UDP-glucose + H2O + 2 NAD+ <=> UDP-glucuronate + 2 NADH + 2 H+ (R00286, EC 1.1.1.22). Catalysed by UDPglucose 6-dehydrogenase: OMP39_03515.
2) UDP-glucuronate <=> UDP-D-xylose. UDP-glucuronate <=> UDP-D-xylose + CO2 (R01384, EC 4.1.1.35). Catalysed by UDP-glucuronate decarboxylase: OMP39_04640.
3) UDP-D-xylose <=> UDP-L-arabinose. Reaction R01473. No gene is listed for this step.

Dimethylsulfoniopropionate (DMSP) degradation, demethylation pathway, DMSP => methanethiol (module M00990, partly present):
1) S,S-Dimethyl-beta-propiothetin <=> 3-(Methylthio)propanoate. Reaction R10333. No gene is listed for this step.
2) 3-(Methylthio)propanoate <=> 3-(Methylthio)propanoyl-CoA. ATP + 3-(Methylthio)propanoate + CoA <=> AMP + Diphosphate + 3-(Methylthio)propanoyl-CoA (R10820, EC 6.2.1.44). Catalysed by 3-(methylthio)propionyl---CoA ligase: OMP39_07960, OMP39_12425.
3) 3-(Methylthio)propanoyl-CoA <=> 3-(Methylthio)acryloyl-CoA. 3-(Methylthio)propanoyl-CoA + Acceptor <=> 3-(Methylthio)acryloyl-CoA + Reduced acceptor (R11130, EC 1.3.99.41). Catalysed by 3-(methylsulfanyl)propanoyl-CoA dehydrogenase: OMP39_02530, OMP39_09420.
4) 3-(Methylthio)acryloyl-CoA <=> Methanethiol + Acetaldehyde. Reaction R10936. No gene is listed for this step.

Further reactions:
* 3-Oxopropanoate <=> 3-Hydroxypropanoate. 3-Hydroxypropanoate + NADP+ <=> 3-Oxopropanoate + NADPH + H+ (R09289, EC 1.1.1.-). Catalysed by 3-hydroxypropanoate dehydrogenase: OMP39_11235.
* 3-Hydroxypropionyl-CoA <=> Propenoyl-CoA. 3-Hydroxypropionyl-CoA <=> Propenoyl-CoA + H2O (R03045, EC 4.2.1.17). Catalysed by enoyl-CoA hydratase: OMP39_03125.
* Propenoyl-CoA <=> Propanoyl-CoA. Propanoyl-CoA + NADP+ <=> Propenoyl-CoA + NADPH + H+ (R00919, EC 1.3.1.-). Catalysed by acrylyl-CoA reductase (NADPH): OMP39_01885.
* 3-Oxo-OPC8-CoA <=> OPC6-CoA. OPC6-CoA + Acetyl-CoA <=> CoA + 3-Oxo-OPC8-CoA (R07891, EC 2.3.1.16). Catalysed by acetyl-CoA acyltransferase: OMP39_02545.
* 3-Oxo-OPC6-CoA <=> OPC4-CoA. OPC4-CoA + Acetyl-CoA <=> CoA + 3-Oxo-OPC6-CoA (R07895, EC 2.3.1.16). Catalysed by acetyl-CoA acyltransferase: OMP39_02545.
* 3-Oxo-OPC4-CoA <=> (+)-7-Isojasmonic acid CoA. (+)-7-Isojasmonic acid CoA + Acetyl-CoA <=> CoA + 3-Oxo-OPC4-CoA (R07899, EC 2.3.1.16). Catalysed by acetyl-CoA acyltransferase: OMP39_02545.
* Acetoacetyl-CoA <=> (R)-3-Hydroxybutanoyl-CoA. (R)-3-Hydroxybutanoyl-CoA + NADP+ <=> Acetoacetyl-CoA + NADPH + H+ (R01977, EC 1.1.1.36). Catalysed by acetoacetyl-CoA reductase: phbB (OMP39_07235), phbB (OMP39_07585).
* 2-Oxoglutarate <=> L-Glutamate. L-Glutamate + NADP+ + H2O <=> 2-Oxoglutarate + Ammonia + NADPH + H+ (R00248, EC 1.4.1.13, 1.4.1.3, 1.4.1.4). Catalysed by glutamate dehydrogenase (NAD(P)+): OMP39_04600; glutamate dehydrogenase (NADP+): gdhA (OMP39_00630); glutamate synthase (NADPH) large chain: OMP39_11545; glutamate synthase (NADPH) small chain: OMP39_11540.
* D-Erythrose 4-phosphate + Glycerone phosphate <=> Sedoheptulose 1,7-bisphosphate. Sedoheptulose 1,7-bisphosphate <=> Glycerone phosphate + D-Erythrose 4-phosphate (R01829, EC 4.1.2.13). Catalysed by fructose-bisphosphate aldolase, class II: fba.
* 5'-Methylthioadenosine <=> 5-Methylthio-D-ribose. 5'-Methylthioadenosine + H2O <=> Adenine + 5-Methylthio-D-ribose (R01401, EC 3.2.2.9). Catalysed by adenosylhomocysteine nucleosidase: OMP39_00760.
* 5'-Methylthioadenosine <=> S-Methyl-5-thio-D-ribose 1-phosphate. 5'-Methylthioadenosine + Orthophosphate <=> Adenine + S-Methyl-5-thio-D-ribose 1-phosphate (R01402, EC 2.4.2.28). Catalysed by purine-nucleoside/S-methyl-5'-thioadenosine phosphorylase / adenosine deaminase: pgeF.
* 4-Methylthio-2-oxobutanoic acid <=> L-Methionine. 4-Methylthio-2-oxobutanoic acid + L-Glutamate <=> L-Methionine + 2-Oxoglutarate (R07396, EC 2.6.1.57). Catalysed by aromatic-amino-acid transaminase: OMP39_06245, OMP39_14270.
* Uroporphyrinogen III <=> Precorrin 2. 2 S-Adenosyl-L-methionine + Uroporphyrinogen III <=> 2 S-Adenosyl-L-homocysteine + Precorrin 2 (R03194, EC 2.1.1.107). Catalysed by uroporphyrin-III C-methyltransferase: cobA (OMP39_06160), cobA (OMP39_06545).
* Sirohydrochlorin <=> Cobalt-sirohydrochlorin. Sirohydrochlorin + Cobalt ion <=> Cobalt-sirohydrochlorin + 2 H+ (R05807, EC 4.99.1.3). Catalysed by sirohydrochlorin cobaltochelatase: OMP39_06950.
* Geranylgeranyl diphosphate <=> Prephytoene diphosphate. 2 Geranylgeranyl diphosphate <=> Diphosphate + Prephytoene diphosphate (R02065, EC 2.5.1.32). Catalysed by 15-cis-phytoene synthase: hpnD (OMP39_09505).
* Prephytoene diphosphate <=> 15-cis-Phytoene. Prephytoene diphosphate <=> Diphosphate + 15-cis-Phytoene (R04218, EC 2.5.1.32). Catalysed by 15-cis-phytoene synthase: hpnD.
* trans-Anhydromevalonate 5-phosphate <=> Isopentenyl phosphate. trans-Anhydromevalonate 5-phosphate <=> Isopentenyl phosphate + CO2 (R12895, EC 4.1.1.126). Catalysed by flavin prenyltransferase: OMP39_02405.
* 5-Oxopentanoate <=> Glutarate. 5-Oxopentanoate + NAD+ + H2O <=> Glutarate + NADH + H+ (R02401, EC 1.2.1.20). Catalysed by succinate-semialdehyde dehydrogenase / glutarate-semialdehyde dehydrogenase: OMP39_10135.
* Glutarate <=> Glutaryl-CoA. Glutarate + Succinyl-CoA <=> Glutaryl-CoA + Succinate (R13035, EC 2.8.3.-). Catalysed by glutaryl-CoA transferase: OMP39_03695.
* Glutaryl-CoA <=> Crotonoyl-CoA. Glutaryl-CoA + Electron-transferring flavoprotein <=> Crotonoyl-CoA + Reduced electron-transferring flavoprotein + CO2 (R02488, EC 1.3.8.6). Catalysed by glutaryl-CoA dehydrogenase: OMP39_03700.
* L-2-Aminoadipate 6-semialdehyde <=> L-2-Aminoadipate (R13037). Catalysed by L-aminoadipate-semialdehyde dehydrogenase: OMP39_03680.
* 2-Phosphoglycolate <=> Glycolate. 2-Phosphoglycolate + H2O <=> Glycolate + Orthophosphate (R01334, EC 3.1.3.18). Catalysed by phosphoglycolate phosphatase: OMP39_02820, gph (OMP39_13720).
* Glycolate + Oxygen <=> Glyoxylate + Hydrogen peroxide (R00475, EC 1.1.3.15). Catalysed by glycolate dehydrogenase FAD-linked subunit: OMP39_14025; glycolate dehydrogenase FAD-binding subunit: glcE (OMP39_14020); glycolate dehydrogenase iron-sulfur subunit: glcF (OMP39_14015).
* Hydroxypyruvate <=> D-Glycerate. D-Glycerate + NADP+ <=> Hydroxypyruvate + NADPH + H+ (R01392, EC 1.1.1.79, 1.1.1.81). Catalysed by glyoxylate/hydroxypyruvate/2-ketogluconate reductase: OMP39_06610.
* Uridine <=> alpha-D-Ribose 1-phosphate. Uridine + Orthophosphate <=> Uracil + alpha-D-Ribose 1-phosphate (R01876, EC 2.4.2.2). Catalysed by purine/pyrimidine-nucleoside phosphorylase: OMP39_10960.
* 1-Deoxy-D-xylulose 5-phosphate + Iminoglycine + Thiocarboxy-[sulfur-carrier protein] <=> 2-[(2R,5Z)-2-Carboxy-4-methylthiazol-5(2H)-ylidene]ethyl phosphate. 1-Deoxy-D-xylulose 5-phosphate + Iminoglycine + Thiocarboxy-[sulfur-carrier protein] <=> 2-[(2R,5Z)-2-Carboxy-4-methylthiazol-5(2H)-ylidene]ethyl phosphate + Sulfur-carrier protein + 2 H2O (R10247, EC 2.8.1.10). Catalysed by thiazole synthase: OMP39_07335.
* Demethylmenaquinol <=> Menaquinol. Demethylmenaquinol + S-Adenosyl-L-methionine <=> Menaquinol + S-Adenosyl-L-homocysteine (R09736, EC 2.1.1.163). Catalysed by demethylmenaquinone methyltransferase / 2-methoxy-6-polyprenyl-1,4-benzoquinol methylase: ubiE.
* Cob(II)yrinate a,c diamide <=> Adenosyl cobyrinate a,c diamide. 2 ATP + 2 Cob(II)yrinate a,c diamide + [Reduced NADPH---hemoprotein reductase] <=> 2 Triphosphate + 2 Adenosyl cobyrinate a,c diamide + [Oxidized NADPH---hemoprotein reductase] (R12184, EC 2.5.1.17). Catalysed by cob(I)alamin adenosyltransferase: OMP39_15155.
* Adenosyl cobyrinate hexaamide <=> Adenosyl cobinamide. ATP + Adenosyl cobyrinate hexaamide + (R)-1-Aminopropan-2-ol <=> ADP + Orthophosphate + Adenosyl cobinamide (R07302, EC 6.3.1.10). Catalysed by adenosylcobinamide-phosphate synthase: OMP39_10820.
* Adenosyl cobyrinate hexaamide <=> Adenosyl cobinamide phosphate. Adenosyl cobyrinate hexaamide + D-1-Aminopropan-2-ol O-phosphate + ATP <=> Adenosyl cobinamide phosphate + ADP + Orthophosphate (R06529, EC 6.3.1.10). Catalysed by adenosylcobinamide-phosphate synthase: OMP39_10820.
* trans-3-Hydroxycinnamate <=> trans-2,3-Dihydroxycinnamate. trans-3-Hydroxycinnamate + Oxygen + NADH + H+ <=> trans-2,3-Dihydroxycinnamate + H2O + NAD+ (R06787, EC 1.14.13.127). Catalysed by 3-(3-hydroxy-phenyl)propionate hydroxylase: OMP39_11995.
* Coproporphyrin III <=> Fe-coproporphyrin III. Fe-coproporphyrin III + 2 H+ <=> Coproporphyrin III + Fe2+ (R11329, EC 4.99.1.9). Catalysed by protoporphyrin/coproporphyrin ferrochelatase: hemH.
* Pyruvate <=> L-Alanine. L-Alanine + 2-Oxoglutarate <=> Pyruvate + L-Glutamate (R00258, EC 2.6.1.2). Catalysed by alanine-synthesizing transaminase: OMP39_08425.
* Anthraniloyl-CoA <=> 2-Methylquinolin-4-ol. Anthraniloyl-CoA + 2 Malonyl-CoA <=> 2-Methylquinolin-4-ol + 3 CO2 + 3 CoA (R12049, EC 2.3.1.-). Catalysed by acyl carrier protein: acpP (OMP39_02730).
* Indoleglycerol phosphate <=> Indole. Indoleglycerol phosphate <=> Indole + D-Glyceraldehyde 3-phosphate (R02340, EC 4.2.1.20). Catalysed by tryptophan synthase alpha chain: trpA; tryptophan synthase beta chain: trpB.
* D-4'-Phosphopantothenate <=> (R)-4'-Phosphopantothenoyl-L-cysteine. CTP + D-4'-Phosphopantothenate + L-Cysteine <=> CMP + Diphosphate + (R)-4'-Phosphopantothenoyl-L-cysteine (R04231, EC 6.3.2.5). Catalysed by phosphopantothenoylcysteine decarboxylase / phosphopantothenate---cysteine ligase: coaBC (OMP39_10095).
* (R)-4'-Phosphopantothenoyl-L-cysteine <=> Pantetheine 4'-phosphate. (R)-4'-Phosphopantothenoyl-L-cysteine <=> Pantetheine 4'-phosphate + CO2 (R03269, EC 4.1.1.36). Catalysed by phosphopantothenoylcysteine decarboxylase / phosphopantothenate---cysteine ligase: coaBC.
* Pantetheine 4'-phosphate <=> Dephospho-CoA. ATP + Pantetheine 4'-phosphate <=> Diphosphate + Dephospho-CoA (R03035, EC 2.7.7.3). Catalysed by pantetheine-phosphate adenylyltransferase: coaD (OMP39_12315).
* Nitric oxide <=> Nitrous oxide. 2 Nitric oxide + 2 Ferrocytochrome c + 2 H+ <=> Nitrous oxide + 2 Ferricytochrome c + H2O (R00294, EC 1.7.2.5). Catalysed by nitric oxide reductase subunit B: OMP39_00145.
* Acetate <=> Acetyl-CoA. ATP + Acetate + CoA <=> AMP + Diphosphate + Acetyl-CoA (R00235, EC 6.2.1.1). Catalysed by acetyl-CoA synthetase: OMP39_04240, acs (OMP39_09930).
* D-Glucose 1-phosphate <=> UDP-glucose. UTP + D-Glucose 1-phosphate <=> Diphosphate + UDP-glucose (R00289, EC 2.7.7.9). Catalysed by UTP--glucose-1-phosphate uridylyltransferase: galU (OMP39_04740).
* 2-Aminomuconate semialdehyde <=> 2-Aminomuconate. 2-Aminomuconate semialdehyde + NAD+ + H2O <=> 2-Aminomuconate + H+ + NADH (R03889, EC 1.2.1.32). Catalysed by aminomuconate-semialdehyde/2-hydroxymuconate-6-semialdehyde dehydrogenase: OMP39_09100.
* 5,10-Methylenetetrahydrofolate <=> 5-Methyltetrahydrofolate. 5-Methyltetrahydrofolate + NAD+ <=> 5,10-Methylenetetrahydrofolate + NADH + H+ (R07168, EC 1.5.1.54). Catalysed by methylenetetrahydrofolate reductase (NADH): metF (OMP39_11675).
* Thiamin monophosphate <=> Thiamine. Thiamin monophosphate + H2O <=> Thiamine + Orthophosphate (R02135, EC 3.1.3.100). Catalysed by ribosome biogenesis GTPase / thiamine phosphate phosphatase: rsgA (OMP39_10815).
* 3-Ureidopropionate <=> beta-Alanine. 3-Ureidopropionate + H2O <=> beta-Alanine + CO2 + Ammonia (R00905, EC 3.5.1.6). Catalysed by beta-ureidopropionase / N-carbamoyl-L-amino-acid hydrolase: uraD (OMP39_00105).
* (R)-3-Ureidoisobutyrate <=> (R)-3-Amino-2-methylpropanoate. (R)-3-Ureidoisobutyrate + H2O <=> (R)-3-Amino-2-methylpropanoate + CO2 + Ammonia (R04666, EC 3.5.1.6). Catalysed by beta-ureidopropionase / N-carbamoyl-L-amino-acid hydrolase: uraD.
* 5-Hydroxyisourate <=> 5-Hydroxy-2-oxo-4-ureido-2,5-dihydro-1H-imidazole-5-carboxylate. 5-Hydroxyisourate + H2O <=> 5-Hydroxy-2-oxo-4-ureido-2,5-dihydro-1H-imidazole-5-carboxylate (R06601, EC 3.5.2.17). Catalysed by 5-hydroxyisourate hydrolase: uraH (OMP39_00120).
* (S)-Allantoin <=> Allantoate. (S)-Allantoin + H2O <=> Allantoate (R02425, EC 3.5.2.5). Catalysed by allantoinase: puuE (OMP39_00110).
* L-Threonine <=> 2-Oxobutanoate. L-Threonine <=> 2-Oxobutanoate + Ammonia (R00996, EC 4.3.1.19). Catalysed by threonine dehydratase: ilvA (OMP39_13060).
* S-Adenosyl-L-homocysteine <=> S-Ribosyl-L-homocysteine. S-Adenosyl-L-homocysteine + H2O <=> S-Ribosyl-L-homocysteine + Adenine (R00194, EC 3.2.2.9). Catalysed by adenosylhomocysteine nucleosidase: OMP39_00760.
* L-Serine <=> O-Acetyl-L-serine. L-Serine + Acetyl-CoA <=> O-Acetyl-L-serine + CoA (R00586, EC 2.3.1.30). Catalysed by serine O-acetyltransferase: cysE (OMP39_06090).
* (2R)-3-Sulfolactate <=> 3-Sulfopyruvate. (2R)-3-Sulfolactate + NAD+ <=> 3-Sulfopyruvate + NADH + H+ (R07136, EC 1.1.1.37). Catalysed by malate dehydrogenase: OMP39_05435.
* L-Arginine <=> L-Ornithine + Urea. L-Arginine + H2O <=> L-Ornithine + Urea (R00551, EC 3.5.3.1). Catalysed by arginase: rocF (OMP39_11320), OMP39_14290.
* D-Glyceraldehyde <=> D-Glycerate. D-Glyceraldehyde + H2O + Oxidized ferredoxin <=> D-Glycerate + H+ + Reduced ferredoxin (R08571, EC 1.2.7.5). Catalysed by aldehyde:ferredoxin oxidoreductase: OMP39_04580.
* Propanoyl-CoA <=> Propenoyl-CoA. Electron-transferring flavoprotein + Propanoyl-CoA <=> Reduced electron-transferring flavoprotein + Propenoyl-CoA (R04432, EC 1.3.8.1). Catalysed by butyryl-CoA dehydrogenase: OMP39_12660.
* 3-Oxopropanoate <=> Acetyl-CoA. 3-Oxopropanoate + CoA + NAD+ <=> Acetyl-CoA + CO2 + NADH + H+ (R00705, EC 1.2.1.18, 1.2.1.27). Catalysed by malonate-semialdehyde dehydrogenase (acetylating) / methylmalonate-semialdehyde dehydrogenase: OMP39_14895.
* 3-Oxopropanoate <=> Acetyl-CoA. 3-Oxopropanoate + CoA + NADP+ <=> Acetyl-CoA + CO2 + NADPH + H+ (R00706, EC 1.2.1.18). Catalysed by malonate-semialdehyde dehydrogenase (acetylating) / methylmalonate-semialdehyde dehydrogenase: OMP39_14895.
* Dephospho-CoA <=> CoA. ATP + Dephospho-CoA <=> ADP + CoA (R00130, EC 2.7.1.24). Catalysed by dephospho-CoA kinase: coaE (OMP39_02325).
* Acetoacetate <=> (R)-3-Hydroxybutanoate. (R)-3-Hydroxybutanoate + NAD+ <=> Acetoacetate + NADH + H+ (R01361, EC 1.1.1.30). Catalysed by 3-hydroxybutyrate dehydrogenase: OMP39_08230, OMP39_10280.
* 1-Dephospho-KDO2-lipid A <=> 1-PEtN-KDO2-lipid A. Phosphatidylethanolamine + 1-Dephospho-KDO2-lipid A <=> Diacylglycerol + 1-PEtN-KDO2-lipid A (R12202, EC 2.7.8.43). Catalysed by lipid A ethanolaminephosphotransferase: OMP39_11945.
* L-Serine <=> Pyruvate. L-Serine <=> Pyruvate + Ammonia (R00220, EC 4.3.1.17, 4.3.1.19). Catalysed by L-serine dehydratase: OMP39_09690; threonine dehydratase: ilvA.
* 8-Amino-7-(carboxyamino)nonanoate <=> Dethiobiotin. 8-Amino-7-(carboxyamino)nonanoate + ATP <=> Dethiobiotin + ADP + Orthophosphate (R12934, EC 6.3.3.3). Catalysed by dethiobiotin synthetase: bioD.
* CDP-4-dehydro-6-deoxy-D-glucose <=> CDP-4-dehydro-3,6-dideoxy-D-glucose. CDP-4-dehydro-3,6-dideoxy-D-glucose + NAD+ + H2O <=> CDP-4-dehydro-6-deoxy-D-glucose + NADH + H+ (R03391, EC 1.17.1.1). Catalysed by CDP-4-dehydro-6-deoxyglucose reductase, E3: OMP39_04690.
* CDP-4-dehydro-6-deoxy-D-glucose <=> CDP-4-dehydro-3,6-dideoxy-D-glucose. CDP-4-dehydro-3,6-dideoxy-D-glucose + NADP+ + H2O <=> CDP-4-dehydro-6-deoxy-D-glucose + NADPH + H+ (R03392, EC 1.17.1.1). Catalysed by CDP-4-dehydro-6-deoxyglucose reductase, E3: OMP39_04690.
* L-Histidine <=> Hercynine. L-Histidine + 3 S-Adenosyl-L-methionine + H+ <=> Hercynine + 3 S-Adenosyl-L-homocysteine (R01169, EC 2.1.1.44). Catalysed by L-histidine Nalpha-methyltransferase: egtD (OMP39_07360).
* 1D-myo-Inositol 3-phosphate <=> myo-Inositol. 1D-myo-Inositol 3-phosphate + H2O <=> myo-Inositol + Orthophosphate (R01187, EC 3.1.3.25). Catalysed by myo-inositol-1(or 4)-monophosphatase: OMP39_06075.
* (S)-Malate <=> Pyruvate + CO2. (S)-Malate + NADP+ <=> Pyruvate + CO2 + NADPH + H+ (R00216, EC 1.1.1.40). Catalysed by malate dehydrogenase (oxaloacetate-decarboxylating)(NADP+): OMP39_01115, OMP39_01970.
* Sulfate <=> Adenylyl sulfate. ATP + Sulfate <=> Diphosphate + Adenylyl sulfate (R00529, EC 2.7.7.4). Catalysed by sulfate adenylyltransferase subunit 1: OMP39_06550; sulfate adenylyltransferase subunit 2: cysD (OMP39_06555).
* 3'-Phosphoadenylyl sulfate <=> Sulfite. Thioredoxin + 3'-Phosphoadenylyl sulfate <=> Thioredoxin disulfide + Sulfite + Adenosine 3',5'-bisphosphate (R02021, EC 1.8.4.8). Catalysed by phosphoadenosine phosphosulfate reductase: OMP39_06560.
* Sulfite <=> Hydrogen sulfide. Hydrogen sulfide + 3 NADP+ + 3 H2O <=> Sulfite + 3 NADPH + 3 H+ (R00858, EC 1.8.1.2). Catalysed by sulfite reductase (NADPH) hemoprotein beta-component: OMP39_06570.
* UDP-alpha-D-galactose <=> UDP-glucose. UDP-glucose <=> UDP-alpha-D-galactose (R00291, EC 5.1.3.2). Catalysed by UDP-glucose 4-epimerase: galE (OMP39_03530).
* 2-Oxo-2,3-dihydrofuran-5-acetate <=> 3-Oxoadipate. 2-Oxo-2,3-dihydrofuran-5-acetate + H2O <=> 3-Oxoadipate (R02991, EC 3.1.1.24). Catalysed by 3-oxoadipate enol-lactonase: OMP39_12040.
* 1-Acyl-sn-glycerol 3-phosphate <=> Phosphatidate. Phosphatidate + CoA <=> 1-Acyl-sn-glycerol 3-phosphate + Acyl-CoA (R02241, EC 2.3.1.51). Catalysed by 1-acyl-sn-glycerol-3-phosphate acyltransferase: OMP39_02965, OMP39_12730.
* (S)-1-Pyrroline-5-carboxylate <=> L-Proline. L-Proline + NAD+ <=> (S)-1-Pyrroline-5-carboxylate + NADH + H+ (R01248, EC 1.5.1.2). Catalysed by pyrroline-5-carboxylate reductase: proC.
* 4-Amino-5-hydroxymethyl-2-methylpyrimidine <=> 4-Amino-2-methyl-5-(phosphooxymethyl)pyrimidine. ATP + 4-Amino-5-hydroxymethyl-2-methylpyrimidine <=> ADP + 4-Amino-2-methyl-5-(phosphooxymethyl)pyrimidine (R03471, EC 2.7.1.49). Catalysed by hydroxymethylpyrimidine/phosphomethylpyrimidine kinase: OMP39_12160.
* Succinate semialdehyde <=> Succinate. Succinate semialdehyde + NAD+ + H2O <=> Succinate + NADH + H+ (R00713, EC 1.2.1.16). Catalysed by succinate-semialdehyde dehydrogenase / glutarate-semialdehyde dehydrogenase: OMP39_10135.
* Succinate semialdehyde <=> Succinate. Succinate semialdehyde + NADP+ + H2O <=> Succinate + NADPH + H+ (R00714, EC 1.2.1.16, 1.2.1.79). Catalysed by succinate-semialdehyde dehydrogenase / glutarate-semialdehyde dehydrogenase: OMP39_10135.
* Prephenate <=> L-Arogenate. Oxaloacetate + L-Arogenate <=> L-Aspartate + Prephenate (R01731, EC 2.6.1.57). Catalysed by aromatic-amino-acid transaminase: OMP39_06245, OMP39_14270.
* L-Arogenate <=> L-Phenylalanine. L-Arogenate <=> L-Phenylalanine + H2O + CO2 (R00691, EC 4.2.1.51). Catalysed by chorismate mutase / prephenate dehydratase: pheA.
* Nitrate <=> Nitrite. Nitrate + Hydroquinone <=> Nitrite + Quinone + H2O (R09497, EC 1.7.5.1). Catalysed by nitrate reductase / nitrite oxidoreductase, alpha subunit: OMP39_05325, OMP39_11425; nitrate reductase / nitrite oxidoreductase, beta subunit: narH; nitrate reductase gamma subunit: narI.
* Starch <=> D-Glucose 1-phosphate. Starch + Orthophosphate <=> Amylose + D-Glucose 1-phosphate (R02111, EC 2.4.1.1). Catalysed by 4-alpha-glucanotransferase: OMP39_01925.
* Hexadecanoic acid <=> Palmitoyl-CoA. ATP + Hexadecanoic acid + CoA <=> AMP + Palmitoyl-CoA + Diphosphate (R01280, EC 6.2.1.3). Catalysed by long-chain-fatty-acid---CoA ligase: OMP39_00165, OMP39_00755, OMP39_04980, OMP39_10285, OMP39_12920, OMP39_13165.
* Ubiquinone + NADH + H+ => Ubiquinol + NAD+. Ubiquinone + NADH + H+ + 4 H+ <=> Ubiquinol + NAD+ + 4 H+ (R11945, EC 7.1.1.2). Catalysed by NADH-quinone oxidoreductase subunit A: OMP39_09845; NADH-quinone oxidoreductase subunit B: OMP39_09840; NADH-quinone oxidoreductase subunit C: OMP39_09835; NADH-quinone oxidoreductase subunit D: OMP39_09830; NADH-quinone oxidoreductase subunit E: nuoE (OMP39_09825); NADH-quinone oxidoreductase subunit F: nuoF (OMP39_09820); NADH-quinone oxidoreductase subunit G: nuoG (OMP39_09815); NADH-quinone oxidoreductase subunit H: nuoH (OMP39_09810); NADH-quinone oxidoreductase subunit I: nuoI (OMP39_09805); NADH-quinone oxidoreductase subunit J: OMP39_09800; NADH-quinone oxidoreductase subunit K: nuoK (OMP39_09795); NADH-quinone oxidoreductase subunit L: nuoL (OMP39_09790); NADH-quinone oxidoreductase subunit M: OMP39_09785; NADH-quinone oxidoreductase subunit N: nuoN (OMP39_09780).
* D-Ribose 5-phosphate <=> 5-Phospho-alpha-D-ribose 1-diphosphate. ATP + D-Ribose 5-phosphate <=> AMP + 5-Phospho-alpha-D-ribose 1-diphosphate (R01049, EC 2.7.6.1). Catalysed by ribose-phosphate pyrophosphokinase: prs (OMP39_07660), OMP39_12340.
* Thiosulfate <=> Sulfate. Thiosulfate + 5 H2O + 8 Ferricytochrome c <=> 2 Sulfate + 8 Ferrocytochrome c + 10 H+ (R10151). Catalysed by L-cysteine S-thiosulfotransferase: soxA (OMP39_08765); L-cysteine S-thiosulfotransferase: soxX (OMP39_08760); S-sulfosulfanyl-L-cysteine sulfohydrolase: soxB (OMP39_07190); sulfane dehydrogenase subunit SoxC: soxC (OMP39_07180); sulfur-oxidizing protein SoxY: soxY (OMP39_08775); sulfur-oxidizing protein SoxZ: soxZ (OMP39_08770); S-disulfanyl-L-cysteine oxidoreductase SoxD: OMP39_07185.
* Hydrogen sulfide <=> Sulfur. Hydrogen sulfide + 2 Ferricytochrome c <=> Sulfur + 2 Ferrocytochrome c + 2 H+ (R09499, EC 1.8.2.3). Catalysed by sulfide dehydrogenase [flavocytochrome c] flavoprotein chain: OMP39_01475.
* 2-Oxoadipate <=> Glutaryl-CoA. 2-Oxoadipate + CoA + NAD+ <=> Glutaryl-CoA + CO2 + NADH + H+ (R01933, EC 1.2.1.-). Catalysed by dihydrolipoyl dehydrogenase: lpdA; 2-oxoglutarate dehydrogenase E2 component (dihydrolipoamide succinyltransferase): odhB.
* Malonyl-[acyl-carrier protein] + Hexadecanoyl-[acp] <=> 3-Oxostearoyl-[acp]. Hexadecanoyl-[acp] + Malonyl-[acyl-carrier protein] <=> 3-Oxostearoyl-[acp] + Acyl-carrier protein + CO2 (R07762, EC 2.3.1.179). Catalysed by 3-oxoacyl-[acyl-carrier-protein] synthase II: fabF.
* 3-Oxostearoyl-[acp] <=> (3R)-3-Hydroxyoctadecanoyl-[acyl-carrier protein]. 3-Oxostearoyl-[acp] + NADPH + H+ <=> (3R)-3-Hydroxyoctadecanoyl-[acyl-carrier protein] + NADP+ (R07763, EC 1.1.1.100). Catalysed by 3-oxoacyl-[acyl-carrier protein] reductase: fabG, OMP39_01995, OMP39_11035.
* (3R)-3-Hydroxyoctadecanoyl-[acyl-carrier protein] <=> (2E)-Octadecenoyl-[acp]. (3R)-3-Hydroxyoctadecanoyl-[acyl-carrier protein] <=> (2E)-Octadecenoyl-[acp] + H2O (R07764, EC 2.3.1.-, 4.2.1.-). Catalysed by 3-hydroxyacyl-[acyl-carrier-protein] dehydratase: fabZ.
* (2E)-Octadecenoyl-[acp] <=> Octadecanoyl-[acyl-carrier protein]. (2E)-Octadecenoyl-[acp] + NADH + H+ <=> Octadecanoyl-[acyl-carrier protein] + NAD+ (R07765, EC 1.3.1.9). Catalysed by enoyl-[acyl-carrier protein] reductase I: fabI.
* Retinol <=> Retinal. Retinol + NAD+ <=> Retinal + NADH + H+ (R02124, EC 1.1.1.1). Catalysed by alcohol dehydrogenase, propanol-preferring: OMP39_11950.
* CoA <=> Acyl-carrier protein. CoA + Apo-[acyl-carrier protein] <=> Adenosine 3',5'-bisphosphate + Acyl-carrier protein (R01625, EC 2.7.8.7). Catalysed by holo-[acyl-carrier protein] synthase: acpS (OMP39_02800).
* Acetoacetyl-CoA <=> Acetoacetate. Succinyl-CoA + Acetoacetate <=> Succinate + Acetoacetyl-CoA (R00410, EC 2.8.3.5). Catalysed by 3-oxoacid CoA-transferase subunit A: OMP39_09645; 3-oxoacid CoA-transferase subunit B: OMP39_09640.
* Acetoacetyl-CoA <=> Acetoacetate. ATP + Acetoacetate + CoA <=> AMP + Diphosphate + Acetoacetyl-CoA (R01357, EC 6.2.1.16). Catalysed by acetoacetyl-CoA synthetase: OMP39_05380.
* Acetoacetyl-CoA <=> (S)-3-Hydroxybutanoyl-CoA. (S)-3-Hydroxybutanoyl-CoA + NADP+ <=> Acetoacetyl-CoA + NADPH + H+ (R01976, EC 1.1.1.157). Catalysed by 3-hydroxybutyryl-CoA dehydrogenase: OMP39_04760.
* (R)-3-Hydroxybutanoyl-CoA <=> Poly-beta-hydroxybutyrate. n (R)-3-Hydroxybutanoyl-CoA <=> Poly-beta-hydroxybutyrate + n CoA (R04254, EC 2.3.1.304). Catalysed by poly[(R)-3-hydroxyalkanoate] polymerase subunit PhaC: phaC (OMP39_07225).
* Poly-beta-hydroxybutyrate <=> (R)-3-((R)-3-Hydroxybutanoyloxy)butanoate. Poly-beta-hydroxybutyrate + H2O <=> Poly[(R)-3-hydroxybutanoate]x + (R)-3-((R)-3-Hydroxybutanoyloxy)butanoate (R05118, EC 3.1.1.75). Catalysed by poly(3-hydroxybutyrate) depolymerase: phaZ (OMP39_06240).
* 3-Oxopropanoate <=> beta-Alanine. L-Alanine + 3-Oxopropanoate <=> Pyruvate + beta-Alanine (R00907, EC 2.6.1.18). Catalysed by beta-alanine--pyruvate transaminase: OMP39_07115.
* Methylmalonate <=> (R)-Methylmalonyl-CoA. Methylmalonate + CoA + ATP <=> (R)-Methylmalonyl-CoA + AMP + Diphosphate (R03383, EC 6.2.1.-). Catalysed by malonyl-CoA/methylmalonyl-CoA synthetase: OMP39_15065.
* Propanoyl-CoA <=> 2-Methylacetoacetyl-CoA. Propanoyl-CoA + Acetyl-CoA <=> CoA + 2-Methylacetoacetyl-CoA (R00927, EC 2.3.1.16). Catalysed by acetyl-CoA acyltransferase: OMP39_02545.
* 2,5-Dichloro-4-oxohex-2-enedioate <=> 2,5-Dichloro-carboxymethylenebut-2-en-4-olide. 2,5-Dichloro-carboxymethylenebut-2-en-4-olide + H2O <=> 2,5-Dichloro-4-oxohex-2-enedioate (R06835, EC 3.1.1.45). Catalysed by carboxymethylenebutenolidase: OMP39_04480.
* L-Glutamate <=> L-Glutamine. L-Glutamine + H2O <=> L-Glutamate + Ammonia (R00256, EC 6.3.5.5). Catalysed by carbamoyl-phosphate synthase large subunit: carB; carbamoyl-phosphate synthase small subunit: carA.
* L-Glutamate <=> D-Glutamate (R00260, EC 5.1.1.3). Catalysed by glutamate racemase: murI (OMP39_09435).
* 2-Oxoglutarate <=> L-Glutamate. 2 L-Glutamate + NADP+ <=> L-Glutamine + 2-Oxoglutarate + NADPH + H+ (R00114, EC 1.4.1.13). Catalysed by glutamate synthase (NADPH) large chain: OMP39_11545; glutamate synthase (NADPH) small chain: OMP39_11540.
* L-Glutamate <=> (S)-1-Pyrroline-5-carboxylate. (S)-1-Pyrroline-5-carboxylate + NAD+ + 2 H2O <=> L-Glutamate + NADH + H+ (R00707, EC 1.2.1.88). Catalysed by RHH-type transcriptional regulator, proline utilization regulon repressor / proline dehydrogenase / delta 1-pyrroline-5-carboxylate dehydrogenase: putA.
* 2-Oxoglutarate <=> L-Glutamate. L-Glutamate + NAD+ + H2O <=> 2-Oxoglutarate + Ammonia + NADH + H+ (R00243, EC 1.4.1.3). Catalysed by glutamate dehydrogenase (NAD(P)+): OMP39_04600.
* Glyoxylate <=> Glycolate. Glycolate + NADP+ <=> Glyoxylate + NADPH + H+ (R00465, EC 1.1.1.79). Catalysed by glyoxylate/hydroxypyruvate/2-ketogluconate reductase: OMP39_06610.
* L-erythro-4-Hydroxyglutamate <=> L-1-Pyrroline-3-hydroxy-5-carboxylate. L-1-Pyrroline-3-hydroxy-5-carboxylate + NAD+ + 2 H2O <=> L-erythro-4-Hydroxyglutamate + NADH + H+ (R04444, EC 1.2.1.88). Catalysed by RHH-type transcriptional regulator, proline utilization regulon repressor / proline dehydrogenase / delta 1-pyrroline-5-carboxylate dehydrogenase: putA.
* L-erythro-4-Hydroxyglutamate <=> L-1-Pyrroline-3-hydroxy-5-carboxylate. L-1-Pyrroline-3-hydroxy-5-carboxylate + NADP+ + 2 H2O <=> L-erythro-4-Hydroxyglutamate + NADPH + H+ (R04445, EC 1.2.1.88). Catalysed by RHH-type transcriptional regulator, proline utilization regulon repressor / proline dehydrogenase / delta 1-pyrroline-5-carboxylate dehydrogenase: putA.
